RU47_model (JuanJ092/RU47-modelos): Alternate Carbon and Nitrogen source, Dipeptide Metabolism
Organism: an organism or community that the file does not name
19 reactions and 4 genes.
The model file names no subsystems; reactions are grouped by the subsystem or pathway that their identifiers have in BiGG, VMH, KEGG or MetaCyc, so a group may be only a fragment of its pathway.

- 5-Amino-2-oxopentanoate <=> 1-Pyrroline-2-carboxylate + H2O + H+ in the cytosol. 1 Pyrroline 2 carboxylate cyclation, spontaneous (no gene).
- L alaninylhistidine + H2O => L-Alanine + L-Histidine in the cytosol. Aminopeptidase  Ala His, encoded by WP_090455018.1 or WP_090457748.1.
- L alaninylleucine + H2O => L-Alanine + L-Leucine in the cytosol. Aminopeptidase  Ala Leu, encoded by WP_090455018.1 or WP_090457748.1.
- H2O + Leucylleucine <=> 2 L-Leucine in the cytosol. Hydrolysis of Leucylleucine in the small intestine for cellular uptake (EC 3.4.13), encoded by WP_090455018.1 or WP_090457748.1.
- L alaninylthreonine + H2O => L-Alanine + L-Threonine in the cytosol. Aminopeptidase  Ala Thr, encoded by WP_090455018.1 or WP_090457748.1.
- L alaninyltryptophan + H2O => L-Alanine + L-Tryptophan in the cytosol. Aminopeptidase  Ala Trp, encoded by WP_090455018.1 or WP_090457748.1.
- L glycinylglutamine + H2O => L-Glutamine + Glycine in the cytosol. Aminopeptidase  Gly Gln, encoded by WP_090455018.1 or WP_090457748.1.
- L glycinylglutamate + H2O => L-Glutamate + Glycine in the cytosol. Aminopeptidase  Gly Glu, encoded by WP_090455018.1 or WP_090457748.1.
- L Glycinylmethionine + H2O => Glycine + L-Methionine in the cytosol. Aminopeptidase  Gly Met, encoded by WP_090455018.1 or WP_090457748.1.
- L glycinylserine + H2O => Glycine + L-Serine in the cytosol. Aminopeptidase  Gly Ser, encoded by WP_090455018.1 or WP_090457748.1.
- H2O + L histidinylglycine => Glycine + L-Histidine in the cytosol. Aminopeptidase  His Gly, encoded by WP_090455018.1 or WP_090457748.1.
- H2O + L histidinylhistidine => 2 L-Histidine in the cytosol. Aminopeptidase  His His, encoded by WP_090455018.1 or WP_090457748.1.
- Beta Alaninamide + H2O => Beta-Alanine + Ammonium in the cytosol. Beta Alaninamide amidohydrolase, encoded by WP_090453304.1 or WP_090456488.1.
- Beta alanylL alanine + H2O => D-Alanine + L-Alanine in the cytosol. Beta alanine L alanine dipeptidase, encoded by WP_090456488.1.
- Beta alanyl beta alanine + H2O => 2 D-Alanine in the cytosol. Beta alanine beta alanine dipeptidase, encoded by WP_090456488.1.
- Beta alanylL glycine + H2O => D-Alanine + Glycine in the cytosol. Beta alanine L glycine dipeptidase, encoded by WP_090456488.1.
- Beta alanylL leucine + H2O => D-Alanine + L-Leucine in the cytosol. Beta alanine L leucine dipeptidase, encoded by WP_090456488.1.
- Glycylglycine + H2O => 2 Glycine in the cytosol. Hydrolysis of glycylycine for uptake, encoded by WP_090455018.1 or WP_090457748.1.
- Glycylphenylalanine + H2O => Glycine + L-Phenylalanine in the cytosol. Hydrolysis of glycylphenylalanine (EC 3.4.11.2), encoded by WP_090455018.1 or WP_090457748.1.

Genes: WP_090455018.1, WP_090457748.1, WP_090453304.1, WP_090456488.1